1314.999 (emmamglass/PATHGENN): Nicotinate and nicotinamide metabolism
Organism: Streptococcus pyogenes
13 reactions and 17 genes.
The model file names no subsystems; reactions are grouped by the subsystem or pathway that their identifiers have in BiGG, VMH, KEGG or MetaCyc, so a group may be only a fragment of its pathway.
Identifiers like sph:MGAS10270_Spy0141 are KEGG genes, often of other species, which seem to stand in for this genome's matching genes.

reaction | equation | compartment | EC | gene rule | PMID
rxn20263_c: Nadase | H2O + NAD → H+ + Nicotinamide + ADPribose | cytosol | 3.2.2.5, 3.2.2.6 | sph:MGAS10270_Spy0141 | -
rxn01646_c: N-Ribosylnicotinamide:orthophosphate ribosyltransferase | Phosphate + N-Ribosylnicotinamide ⇌ Nicotinamide + H+ + Ribose 1-phosphate | cytosol | 2.4.2.1 | spy:SPy_0894 or soz:Spy49_0707 | -
rxn38280_c: Nicotinamidase | H2O + Nicotinamide ⇌ NH3 + Niacin | cytosol | 3.5.1.19, 3.5.1.4 | ast:Asulf_01056 | -
rxn31946_c: Nicotinate Phosphoribosyltransferase | PPi + Nicotinate ribonucleotide ⇌ Niacin + PRPP | cytosol | 2.4.2.11 | spi:MGAS10750_Spy1467 or aaxa:NCTC10138_01451 | -
rxn01647_c: Nicotinate D-ribonucleoside:orthophosphate ribosyltransferase | Nicotinate D-ribonucleoside + Phosphate ⇌ H+ + Niacin + Ribose 1-phosphate | cytosol | 2.4.2.1 | spy:SPy_0894 or soz:Spy49_0707 | -
rxn38696_c: Rxnbwi-19.X | ATP + NAD ⇌ NADP + ADP + H+ | cytosol | 2.7.1.23 | spy:SPy_1126 | -
rxn30860_c: Nicotinamide ribonucleotide phosphohydrolase | Nicotinamide ribonucleotide + H2O ⇌ N-Ribosylnicotinamide + Phosphate | cytosol | 3.1.3.5 | spy:SPy_0872 or bih:BIP78_1623 or paee:R70331_06225 or soz:Spy49_0686c | -
rxn01671_c: ATP:N-ribosylnicotinamide 5'-phosphotransferase | ATP + N-Ribosylnicotinamide ⇌ ADP + H+ + Nicotinamide ribonucleotide | cytosol | 2.7.1.22 | smf:Smon_0517 | -
rxn35311_c: Atp:Nicotinamide-Nucleotide Adenylyltransferase, Nucleus | ATP + Nicotinamide ribonucleotide ⇌ NAD + PPi | cytosol | 2.7.7.1, 2.7.7.18 | smf:Smon_0517 or mul:MUL_3692 or spa:M6_Spy0291 or pxv:FXF36_12410 | -
rxn01669_c: Nicotinamide-D-ribonucleotide amidohydrolase | H2O + Nicotinamide ribonucleotide ⇌ NH3 + Nicotinate ribonucleotide | cytosol | 3.5.1.42 | spg:SpyM3_1801 | -
rxn02400_c: Nicotinate D-ribonucleotide phosphohydrolase | Nicotinate ribonucleotide + H2O → Nicotinate D-ribonucleoside + Phosphate | cytosol | 3.1.3.5 | spy:SPy_0872 or bih:BIP78_1623 or paee:R70331_06225 or soz:Spy49_0686c | -
rxn35310_c: Atp:Nicotinamide-Nucleotide Adenylyltransferase, Nucleus | ATP + Nicotinate ribonucleotide → Deamido-NAD + PPi | cytosol | 2.7.7.1, 2.7.7.18 | smf:Smon_0517 or mul:MUL_3692 or spa:M6_Spy0291 or pxv:FXF36_12410 | -
rxn32216_c: Nad(+) Synthetase | ATP + NH3 + Deamido-NAD → NAD + PPi + AMP + 2 H+ | cytosol | 6.3.1.5, 6.3.5.1 | spi:MGAS10750_Spy1466 | -

Genes: spy:SPy_0872, bih:BIP78_1623, paee:R70331_06225, soz:Spy49_0686c, smf:Smon_0517, mul:MUL_3692, spa:M6_Spy0291, pxv:FXF36_12410, spi:MGAS10750_Spy1467, aaxa:NCTC10138_01451, spy:SPy_0894, soz:Spy49_0707, sph:MGAS10270_Spy0141, spg:SpyM3_1801, spy:SPy_1126, ast:Asulf_01056, spi:MGAS10750_Spy1466